Phenylalanine, tyrosine and tryptophan biosynthesis in Gardnerella vaginalis
Subsystem of 2702.181 (emmamglass/bacterialvaginosis_interactions), a genome-scale metabolic model of Gardnerella vaginalis. It holds 14 reactions and 13 genes.
The model file names no subsystems; reactions are grouped by the subsystem or pathway that their identifiers have in BiGG, VMH, KEGG or MetaCyc, so a group may be only a fragment of its pathway.
The model names genes by KEGG entries, such as daa:AKL17_1428. These are probably homologs, not this organism's own genes.

1. ANPRT, EC 2.4.2.18
   Anthranilate + PRPP -> N-5-phosphoribosyl-anthranilate + PPi + H+  (cytosol)
   Genes: daa:AKL17_1428

2. N-(5-Phospho-beta-D-ribosyl)anthranilate ketol-isomerase, EC 5.3.1.24
   N-5-phosphoribosyl-anthranilate <-> 1-(2-carboxyphenylamino)-1-deoxyribulose 5-phosphate  (cytosol)

3. 1-(2-Carboxyphenylamino)-1-Deoxy-D-Ribulose-5-Phosphate Carboxy-Lyase(Cyclizing), EC 4.1.1.48
   1-(2-carboxyphenylamino)-1-deoxyribulose 5-phosphate + H+ -> Indoleglycerol phosphate + H2O + CO2  (cytosol)

4. Dahpsyn-Rxn.N, EC 2.5.1.54, 4.1.2.15
   H2O + Phosphoenolpyruvate + D-Erythrose4-phosphate -> DAHP + Phosphate  (cytosol)
   Genes: gva:HMPREF0424_0218

5. 3-Dehydroquinate-Synthase-Rxn.D, EC 4.2.3.4
   DAHP -> 5-Dehydroquinate + Phosphate  (cytosol)
   Genes: gva:HMPREF0424_0380

6. 3-DEHYDROQUINATE-DEHYDRATASE-RXN, EC 4.2.1.10
   5-Dehydroquinate <-> H2O + 3-Dehydroshikimate  (cytosol)
   Genes: gva:HMPREF0424_0381

7. Shikimate 5-Dehydrogenase, EC 1.1.1.25, 1.1.1.282
   NADP + Shikimate <-> 3-Dehydroshikimate + NADPH + H+  (cytosol)
   Genes: ptp:RCA23_c30470 or gva:HMPREF0424_0911

8. L-Arogenate hydro-lyase (decarboxylating), EC 4.2.1.51, 4.2.1.91
   Pretyrosine + H+ -> H2O + CO2 + L-Phenylalanine  (cytosol)
   Genes: bbay:A4V04_08065 or gva:HMPREF0424_0482 or vcc:FAZ90_06410

9. ATP:shikimate 3-phosphotransferase, EC 2.7.1.71
   Shikimate + ATP <-> 3-phosphoshikimate + ADP + H+  (cytosol)
   Genes: gva:HMPREF0424_0380

10. 3-Phosphoshikimate 1-Carboxyvinyltransferase, EC 2.5.1.19
   Phosphoenolpyruvate + 3-phosphoshikimate -> Phosphate + 5-O--1-Carboxyvinyl-3-phosphoshikimate  (cytosol)
   Genes: gvg:HMPREF0421_20573

11. Chorismate Synthase, EC 4.2.3.5
   5-O--1-Carboxyvinyl-3-phosphoshikimate -> Chorismate + Phosphate  (cytosol)
   Genes: gva:HMPREF0424_0379

12. Chorismate Mutase, EC 5.4.99.5
   Chorismate -> Prephenate  (cytosol)
   Genes: gva:HMPREF0424_0113 or gva:HMPREF0424_0482

13. Prephenate Dehydratase, EC 4.2.1.51, 4.2.1.91
   Prephenate + H+ -> H2O + CO2 + Phenylpyruvate  (cytosol)
   Genes: bbay:A4V04_08065 or gva:HMPREF0424_0482 or vcc:FAZ90_06410

14. Prephenate Dehydrogenase, EC 1.3.1.12
   NAD + Prephenate -> NADH + CO2 + p-hydroxyphenylpyruvate  (cytosol)
   Genes: gva:HMPREF0424_0483

Genes: daa:AKL17_1428, gva:HMPREF0424_0379, gva:HMPREF0424_0218, bbay:A4V04_08065, gva:HMPREF0424_0482, vcc:FAZ90_06410, gva:HMPREF0424_0113, gva:HMPREF0424_0380, ptp:RCA23_c30470, gva:HMPREF0424_0911, gva:HMPREF0424_0381, gva:HMPREF0424_0483, gvg:HMPREF0421_20573